reconC (resendislab/Modeling_Heterogeneity_Cancer_Metabolism_MICOM): Purine catabolism
Organism: Homo sapiens
4 reactions and 1 gene.

- phosphate + 2'-deoxyadenosine <-> 2-deoxy-D-ribofuranose 1-phosphate(2-) + adenine in the cytoplasm. purine-nucleoside phosphorylase (Deoxyadenosine) (EC 3.4.2.1), encoded by PNP. PMID 6087295, 9305963. Specificity not completely determined. Can also catalyse ribosyltransferase reactions of the type catalysed by EC 2.4.2.5, nucleoside ribosyltransferase
- phosphate + 2'-deoxyguanosine <-> 2-deoxy-D-ribofuranose 1-phosphate(2-) + guanine in the cytoplasm. purine-nucleoside phosphorylase (Deoxyguanosine) (EC 3.4.2.1), encoded by PNP. PMID 6087295, 9305963. Specificity not completely determined. Can also catalyse ribosyltransferase reactions of the type catalysed by EC 2.4.2.5, nucleoside ribosyltransferase
- phosphate + guanosine <-> guanine + alpha-D-ribose 1-phosphate(2-) in the cytoplasm. purine-nucleoside phosphorylase (Guanosine) (EC 3.4.2.1), encoded by PNP. PMID 6087295, 9305963. Specificity not completely determined. Can also catalyse ribosyltransferase reactions of the type catalysed by EC 2.4.2.5, nucleoside ribosyltransferase
- ATP(4-) [cytoplasm] + phosphate [mitochondrion] -> phosphate [cytoplasm] + ATP(4-) [mitochondrion]. Facilitated diffusion, no gene assigned. PMID 8132483.